Thiamine metabolism in Homo sapiens
Subsystem of Generic genome-scale metabolic model of Homo sapiens (QuantitativeBiology/ai-hackathon-humangem), a genome-scale metabolic model of Homo sapiens. It holds 7 reactions and 6 genes.

reaction | equation | compartment | EC | gene rule | PMID
Thiamin diphosphate phosphohydrolase | H2O + thiamin-PP -> H+ + Pi + thiamin-P | mitochondria | 3.6.1.15 | NTPCR | -
pyruvate:thiamin diphosphate acetaldehydetransferase (decarboxylating) | H+ + pyruvate + thiamin-PP -> 2-(alpha-hydroxyethyl)thiamine-diphosphate + CO2 | mitochondria | 1.2.4.1 | (PDHA1 and PDHB) or (PDHA2 and PDHB) | -
ATP:thiamine diphosphotransferase | ATP + thiamin -> AMP + H+ + thiamin-PP | cytosol | 2.7.6.2 | TPK1 | -
ATP:thiamine-diphosphate phosphotransferase | ATP + thiamin-PP -> ADP + thiamin-PPP | cytosol | 2.7.6.2 | TPK1 | -
Thiamin-triphosphate phosphohydrolase | H2O + thiamin-PPP -> H+ + Pi + thiamin-PP | cytosol | 3.6.1.28 | THTPA | -
Thiamin diphosphate phosphohydrolase | H2O + thiamin-PP -> H+ + Pi + thiamin-P | cytosol | 3.6.1.15 | NTPCR | -
thiamin monophosphate phosphohydrolase | H2O + thiamin-P -> Pi + thiamin | cytosol | - | - | -

Genes: TPK1, THTPA, NTPCR, PDHA1, PDHB, PDHA2